One subsystem of Model Exported from COBRA Toolbox (emilpaulitz/PCM), a genome-scale metabolic model of an organism or community that the file does not name: 10 reactions and 2 genes.

1. Phosphoglucomutase, EC 5.4.2.2
   beta-D-glucose 6-phosphate + 0.0396092 prot_G01426 -> Glucose 1-phosphate  (chloroplast)
   Genes: ATBur_0_5G50720
   KEGG R08639; MetaNetX MNXR145962

2. Phosphoglucomutase (reversible), EC 5.4.2.2
   Glucose 1-phosphate + 0.116774 prot_G01426 -> beta-D-glucose 6-phosphate  (chloroplast)
   Genes: ATBur_0_5G50720
   KEGG R08639; MetaNetX MNXR145962

3. UDP-glucose:alpha-D-galactose-1-phosphate uridylyltransferase (reversible), EC 2.7.7.12
   UDP-alpha-D-galactose + 2 H+, proton + Glucose 1-phosphate + 0.44804 prot_standard -> UDP-Glucose + alpha-D-Galactose 1-phosphate  (chloroplast)
   Rhea 13989, 13990; KEGG R00955; MetaNetX MNXR152269
   Note: Evidence and GPR from Uniprot or BRENDA

4. UDP-glucose:alpha-D-galactose-1-phosphate uridylyltransferase, EC 2.7.7.12
   UDP-Glucose + alpha-D-Galactose 1-phosphate + 0.44804 prot_standard -> UDP-alpha-D-galactose + 2 H+, proton + Glucose 1-phosphate  (chloroplast)
   Rhea 13989, 13990; KEGG R00955; MetaNetX MNXR152269
   Note: Evidence and GPR from Uniprot or BRENDA

5. UDPG epimerase (reversible), EC 5.1.3.2
   UDP-alpha-D-galactose + 0.189315 prot_G00598 -> UDP-Glucose  (chloroplast)
   Genes: ATBur_0_2G37750
   Rhea 22168, 22169; KEGG R00291; MetaNetX MNXR152254

6. UDPG epimerase, EC 5.1.3.2
   UDP-Glucose + 0.189315 prot_G00598 -> UDP-alpha-D-galactose  (chloroplast)
   Genes: ATBur_0_2G37750
   Rhea 22168, 22169; KEGG R00291; MetaNetX MNXR152254

7. ATP:alpha-D-galactose 1-phosphotransferase, EC 2.7.1.6
   Adenosine 5-triphosphate + H+, proton + alpha-D-Galactose + 0.44804 prot_standard -> Adenosine 5-diphosphate + alpha-D-Galactose 1-phosphate  (chloroplast)
   Rhea 13553, 13554; KEGG R01092; MetaNetX MNXR198785
   Note: Evidence and GPR from Uniprot or BRENDA

8. ATP:alpha-D-galactose 1-phosphotransferase (reversible), EC 2.7.1.6
   Adenosine 5-diphosphate + alpha-D-Galactose 1-phosphate + 0.44804 prot_standard -> Adenosine 5-triphosphate + H+, proton + alpha-D-Galactose  (chloroplast)
   Rhea 13553, 13554; KEGG R01092; MetaNetX MNXR198785
   Note: Evidence and GPR from Uniprot or BRENDA

9. alpha-D-glucose 1,6-phosphomutase, EC 5.4.2.2
   2 H+, proton + Glucose 1-phosphate + 0.116774 prot_G01426 -> D-Glucose 6-phosphate  (chloroplast)
   Genes: ATBur_0_5G50720
   KEGG R08639; MetaNetX MNXR145962

10. alpha-D-glucose 1,6-phosphomutase (reversible), EC 5.4.2.2
   D-Glucose 6-phosphate + 0.0396092 prot_G01426 -> 2 H+, proton + Glucose 1-phosphate  (chloroplast)
   Genes: ATBur_0_5G50720
   KEGG R08639; MetaNetX MNXR145962

Subsystem: MetaCyc:D-galactose degradation I (Leloir pathway)